Anaplerotic Reactions in an organism or community that the file does not name
Subsystem of SRR9220419.asm1 (Gibbons-Lab/2021_microbiome_course_data), a genome-scale metabolic model of an organism or community that the file does not name. It holds 5 reactions and 6 genes.
The model file names no subsystems; reactions are grouped by the subsystem or pathway that their identifiers have in BiGG, VMH, KEGG or MetaCyc, so a group may be only a fragment of its pathway.

- L-Malate + NADP+ → CO2 + NADPH + Pyruvate in the cytosol. Malic enzyme (NADP) (EC 1.1.1.40), encoded by k141_55_9. Rhea 18253, 18254; KEGG R00216; MetaNetX MNXR101443.
- H2O + Diphosphate → H+ + 2 Phosphate in the cytosol. Inorganic diphosphatase (EC 3.6.1.1), encoded by k141_15_10 or k141_20_15 or k141_20_18. Rhea 24576, 24577; KEGG R00004; MetaNetX MNXR100808.
- H2O + Inorganic triphosphate → H+ + Phosphate + Diphosphate in the cytosol. Inorganic triphosphatase (EC 3.6.1.25), encoded by k141_15_10 or k141_20_18. Rhea 14157, 14158; KEGG R00138; MetaNetX MNXR103069.
- CO2 + H2O + Phosphoenolpyruvate → H+ + Oxaloacetate + Phosphate in the cytosol. Phosphoenolpyruvate carboxylase (EC 4.1.1.31), encoded by k141_36_2. Rhea 23072, 23073; KEGG R00345; MetaNetX MNXR103096.
- ATP + Oxaloacetate → ADP + CO2 + Phosphoenolpyruvate in the cytosol. Phosphoenolpyruvate carboxykinase (EC 4.1.1.49), encoded by k141_47_21. Rhea 18617, 18618; KEGG R00341; MetaNetX MNXR103099.